AGORA2 Coprobacillus sp D7: Glycerophospholipid metabolism (part 2 of 2)
Organism: Coprobacillus sp D7
166 reactions and 22 genes.

reaction | equation | compartment | EC | gene rule | PMID
anteisoheptadecanoyl-CDPdiacylglycerolsn-glycerol-3-phosphate 3-phosphatidyltransferase | CDP-1,2-dianteisoheptadecanoylglycerol (14-methyl-hexadecanoyl, anteiso-C17) + Glycerol 3-phosphate -> CMP + proton + Phosphatidylglycerophosphate (14-methyl-hexadecanoyl, anteiso-C17) | cytosol | 2.7.8.5 | 556270.3.peg.2245 or 556270.3.peg.2446 | -
anteisoheptadecanoyl-Phosphatidylglycerophosphate phosphohydrolase | Water + Phosphatidylglycerophosphate (14-methyl-hexadecanoyl, anteiso-C17) -> Phosphatidylglycerol (14-methyl-hexadecanoyl, anteiso-C17) + hydrogenphosphate | cytosol | 3.1.3.27 | 556270.3.peg.2588 or 556270.3.peg.952 | -
anteisoheptadecanoyl-CDPdiacylglycerol-serine O-phosphatidyltransferase | CDP-1,2-dianteisoheptadecanoylglycerol (14-methyl-hexadecanoyl, anteiso-C17) + L-serine -> CMP + proton + Phosphatidylserine (14-methyl-hexadecanoyl, anteiso-C17) | cytosol | 2.7.8.8 | 556270.3.peg.479 | -
anteisoheptadecanoyl-phosphatidylserine decarboxylase | proton + Phosphatidylserine (14-methyl-hexadecanoyl, anteiso-C17) -> Carbon dioxide + Phosphatidylethanolamine (14-methyl-hexadecanoyl, anteiso-C17) | cytosol | 4.1.1.65 | 556270.3.peg.480 | -
isotetradecanoyl-glycerol-3-phosphate O-acyltransferase | Glycerol 3-phosphate + proton + fa1coa,Iso-C14:0 CoA Isotetradecanoyl-CoA -> 1-isotetradecanoyl-sn-glycerol 3-phosphate (12-methyl-tridecanoyl, iso-C14) + Coenzyme A | cytosol | 2.3.1.15 | 556270.3.peg.1063 and 556270.3.peg.3032 | -
isotetradecanoyl-1-acylglycerol-3-phosphate O-acyltransferase | 1-isotetradecanoyl-sn-glycerol 3-phosphate (12-methyl-tridecanoyl, iso-C14) + fa1coa,Iso-C14:0 CoA Isotetradecanoyl-CoA -> Coenzyme A + proton + 1,2-diisotetradecanoyl-sn-glycerol 3-phosphate (12-methyl-tridecanoyl, iso-C14) | cytosol | 2.3.1.51 | 556270.3.peg.2080 | -
isotetradecanoyl-phosphatidate cytidylyltransferase | CTP + proton + 1,2-diisotetradecanoyl-sn-glycerol 3-phosphate (12-methyl-tridecanoyl, iso-C14) -> CDP-1,2-diisotetradecanoylglycerol (12-methyl-tridecanoyl, iso-C14) + Diphosphate | cytosol | 2.7.7.41 | 556270.3.peg.1537 | -
isotetradecanoyl-CDPdiacylglycerolsn-glycerol-3-phosphate 3-phosphatidyltransferase | CDP-1,2-diisotetradecanoylglycerol (12-methyl-tridecanoyl, iso-C14) + Glycerol 3-phosphate -> CMP + proton + Phosphatidylglycerophosphate (12-methyltridecanoyl, iso-C14) | cytosol | 2.7.8.5 | 556270.3.peg.2245 or 556270.3.peg.2446 | -
isotetradecanoyl-Phosphatidylglycerophosphate phosphohydrolase | Water + Phosphatidylglycerophosphate (12-methyltridecanoyl, iso-C14) -> Phosphatidylglycerol (12-methyltridecanoyl, iso-C14) + hydrogenphosphate | cytosol | 3.1.3.27 | 556270.3.peg.2588 or 556270.3.peg.952 | -
isotetradecanoyl-CDPdiacylglycerol-serine O-phosphatidyltransferase | CDP-1,2-diisotetradecanoylglycerol (12-methyl-tridecanoyl, iso-C14) + L-serine -> CMP + proton + Phosphatidylserine (12-methyl-tridecanoyl, iso-C14) | cytosol | 2.7.8.8 | 556270.3.peg.479 | -
isotetradecanoyl-phosphatidylserine decarboxylase | proton + Phosphatidylserine (12-methyl-tridecanoyl, iso-C14) -> Carbon dioxide + Phosphatidylethanolamine (12-methyl-tridecanoyl, iso-C14) | cytosol | 4.1.1.65 | 556270.3.peg.480 | -
isopentadecanoyl-glycerol-3-phosphate O-acyltransferase | Glycerol 3-phosphate + proton + fa3coa,Iso-C15:0 CoA Isopentadecanoyl-CoA -> 1-isopentadecanoyl-sn-glycerol 3-phosphate (13-methyl-tetradecanoyl, iso-C15) + Coenzyme A | cytosol | 2.3.1.15 | 556270.3.peg.1063 and 556270.3.peg.3032 | -
isopentadecanoyl-1-acylglycerol-3-phosphate O-acyltransferase | 1-isopentadecanoyl-sn-glycerol 3-phosphate (13-methyl-tetradecanoyl, iso-C15) + fa3coa,Iso-C15:0 CoA Isopentadecanoyl-CoA -> Coenzyme A + proton + 1,2-diisopentadecanoyl-sn-glycerol 3-phosphate (13-methyl-tetradecanoyl, iso-C15) | cytosol | 2.3.1.51 | 556270.3.peg.2080 | -
isopentadecanoyl-phosphatidate cytidylyltransferase | CTP + proton + 1,2-diisopentadecanoyl-sn-glycerol 3-phosphate (13-methyl-tetradecanoyl, iso-C15) -> CDP-1,2-diisopentadecanoylglycerol (13-methyl-tetradecanoyl, iso-C15) + Diphosphate | cytosol | 2.7.7.41 | 556270.3.peg.1537 | -
isopentadecanoyl-CDPdiacylglycerolsn-glycerol-3-phosphate 3-phosphatidyltransferase | CDP-1,2-diisopentadecanoylglycerol (13-methyl-tetradecanoyl, iso-C15) + Glycerol 3-phosphate -> CMP + proton + Phosphatidylglycerophosphate (13-methyltetradecanoyl, iso-C15) | cytosol | 2.7.8.5 | 556270.3.peg.2245 or 556270.3.peg.2446 | -
isopentadecanoyl-Phosphatidylglycerophosphate phosphohydrolase | Water + Phosphatidylglycerophosphate (13-methyltetradecanoyl, iso-C15) -> Phosphatidylglycerol (13-methyltetradecanoyl, iso-C15) + hydrogenphosphate | cytosol | 3.1.3.27 | 556270.3.peg.2588 or 556270.3.peg.952 | -
isopentadecanoyl-CDPdiacylglycerol-serine O-phosphatidyltransferase | CDP-1,2-diisopentadecanoylglycerol (13-methyl-tetradecanoyl, iso-C15) + L-serine -> CMP + proton + Phosphatidylserine (13-methyl-tetradecanoyl, iso-C15) | cytosol | 2.7.8.8 | 556270.3.peg.479 | -
isopentadecanoyl-phosphatidylserine decarboxylase | proton + Phosphatidylserine (13-methyl-tetradecanoyl, iso-C15) -> Carbon dioxide + Phosphatidylethanolamine (13-methyl-tetradecanoyl, iso-C15) | cytosol | 4.1.1.65 | 556270.3.peg.480 | -
isohexadecanoyl-glycerol-3-phosphate O-acyltransferase | Glycerol 3-phosphate + proton + fa6coa,Iso-C16:0 CoA Isohexadecanoyl-CoA -> 1-isohexadecanoyl-sn-glycerol 3-phosphate (14-methyl-pentadecanoyl, iso-C16) + Coenzyme A | cytosol | 2.3.1.15 | 556270.3.peg.1063 and 556270.3.peg.3032 | -
isohexadecanoyl-1-acylglycerol-3-phosphate O-acyltransferase | 1-isohexadecanoyl-sn-glycerol 3-phosphate (14-methyl-pentadecanoyl, iso-C16) + fa6coa,Iso-C16:0 CoA Isohexadecanoyl-CoA -> Coenzyme A + proton + 1,2-diisohexadecanoyl-sn-glycerol 3-phosphate (14-methyl-pentadecanoyl, iso-C16) | cytosol | 2.3.1.51 | 556270.3.peg.2080 | -
isohexadecanoyl-phosphatidate cytidylyltransferase | CTP + proton + 1,2-diisohexadecanoyl-sn-glycerol 3-phosphate (14-methyl-pentadecanoyl, iso-C16) -> CDP-1,2-diisohexadecanoylglycerol (14-methyl-pentadecanoyl, iso-C16) + Diphosphate | cytosol | 2.7.7.41 | 556270.3.peg.1537 | -
isohexadecanoyl-CDPdiacylglycerolsn-glycerol-3-phosphate 3-phosphatidyltransferase | CDP-1,2-diisohexadecanoylglycerol (14-methyl-pentadecanoyl, iso-C16) + Glycerol 3-phosphate -> CMP + proton + Phosphatidylglycerophosphate (14-methylpentadecanoyl, iso-C16) | cytosol | 2.7.8.5 | 556270.3.peg.2245 or 556270.3.peg.2446 | -
isohexadecanoyl-Phosphatidylglycerophosphate phosphohydrolase | Water + Phosphatidylglycerophosphate (14-methylpentadecanoyl, iso-C16) -> Phosphatidylglycerol (14-methylpentadecanoyl, iso-C16) + hydrogenphosphate | cytosol | 3.1.3.27 | 556270.3.peg.2588 or 556270.3.peg.952 | -
isohexadecanoyl-CDPdiacylglycerol-serine O-phosphatidyltransferase | CDP-1,2-diisohexadecanoylglycerol (14-methyl-pentadecanoyl, iso-C16) + L-serine -> CMP + proton + Phosphatidylserine (14-methyl-pentadecanoyl, iso-C16) | cytosol | 2.7.8.8 | 556270.3.peg.479 | -
isohexadecanoyl-phosphatidylserine decarboxylase | proton + Phosphatidylserine (14-methyl-pentadecanoyl, iso-C16) -> Carbon dioxide + Phosphatidylethanolamine (14-methyl-pentadecanoyl, iso-C16) | cytosol | 4.1.1.65 | 556270.3.peg.480 | -
isoheptadecanoyl-glycerol-3-phosphate O-acyltransferase | Glycerol 3-phosphate + fa11coa, Iso-C17:0 CoA Isoheptadecanoyl-CoA -> 1-isoheptadecanoyl-sn-glycerol 3-phosphate (15-methyl-hexadecanoyl, iso-C17) + Coenzyme A | cytosol | 2.3.1.15 | 556270.3.peg.1063 and 556270.3.peg.3032 | -
isoheptadecanoyl-1-acylglycerol-3-phosphate O-acyltransferase | 1-isoheptadecanoyl-sn-glycerol 3-phosphate (15-methyl-hexadecanoyl, iso-C17) + fa11coa, Iso-C17:0 CoA Isoheptadecanoyl-CoA -> Coenzyme A + 1,2-diisoheptadecanoyl-sn-glycerol 3-phosphate (15-methyl-hexadecanoyl, iso-C17) | cytosol | 2.3.1.51 | 556270.3.peg.2080 | -
isoheptadecanoyl-phosphatidate cytidylyltransferase | CTP + proton + 1,2-diisoheptadecanoyl-sn-glycerol 3-phosphate (15-methyl-hexadecanoyl, iso-C17) -> CDP-1,2-diisoheptadecanoylglycerol (15-methyl-hexadecanoyl, iso-C17) + Diphosphate | cytosol | 2.7.7.41 | 556270.3.peg.1537 | -
isoheptadecanoyl-CDPdiacylglycerolsn-glycerol-3-phosphate 3-phosphatidyltransferase | CDP-1,2-diisoheptadecanoylglycerol (15-methyl-hexadecanoyl, iso-C17) + Glycerol 3-phosphate -> CMP + proton + Phosphatidylglycerophosphate (15-methyl-hexadecanoyl, iso-C17) | cytosol | 2.7.8.5 | 556270.3.peg.2245 or 556270.3.peg.2446 | -
isoheptadecanoyl-Phosphatidylglycerophosphate phosphohydrolase | Water + Phosphatidylglycerophosphate (15-methyl-hexadecanoyl, iso-C17) -> Phosphatidylglycerol (15-methyl-hexadecanoyl, iso-C17) + hydrogenphosphate | cytosol | 3.1.3.27 | 556270.3.peg.2588 or 556270.3.peg.952 | -
isoheptadecanoyl-CDPdiacylglycerol-serine O-phosphatidyltransferase | CDP-1,2-diisoheptadecanoylglycerol (15-methyl-hexadecanoyl, iso-C17) + L-serine -> CMP + proton + Phosphatidylserine (15-methyl-hexadecanoyl, iso-C17) | cytosol | 2.7.8.8 | 556270.3.peg.479 | -
isoheptadecanoyl-phosphatidylserine decarboxylase | proton + Phosphatidylserine (15-methyl-hexadecanoyl, iso-C17) -> Carbon dioxide + Phosphatidylethanolamine (15-methyl-hexadecanoyl, iso-C17) | cytosol | 4.1.1.65 | 556270.3.peg.480 | -
glycerol-3-phosphate cytidylyltransferase | CTP + Glycerol 3-phosphate + proton -> CDPglycerol + Diphosphate | cytosol | 2.7.7.39 | 556270.3.peg.1394 | -
Glycerol-3-Phosphate Dehydrogenase (NAD) | Glycerol 3-phosphate + Nicotinamide adenine dinucleotide <-> Dihydroxyacetone phosphate + proton + Nicotinamide adenine dinucleotide - reduced | cytosol | 1.1.1.94 | 556270.3.peg.2160 | -
Alkaline Phosphatase | Dihydroxyacetone phosphate + Water -> glycerone + hydrogenphosphate | cytosol | 3.1.3.1 | 556270.3.peg.773 | -
glycerol-3-phosphate dehydrogenase (NADP) | Glycerol 3-phosphate + Nicotinamide adenine dinucleotide phosphate -> Dihydroxyacetone phosphate + proton + Nicotinamide adenine dinucleotide phosphate - reduced | cytosol | 1.1.1.94 | 556270.3.peg.2160 | -
Phosphatidylserine syntase (n-C14:0) | CDP-1,2-ditetradecanoylglycerol + L-serine -> CMP + proton + phosphatidylserine (ditetradecanoyl, n-C14:0) | cytosol | 2.7.8.8 | 556270.3.peg.479 | -
Phosphatidylserine decarboxylase (n-C14:0) | proton + phosphatidylserine (ditetradecanoyl, n-C14:0) -> Carbon dioxide + phosphatidylethanolamine (ditetradecanoyl, n-C14:0) | cytosol | 4.1.1.65 | 556270.3.peg.480 | -
apolipoprotein N acyl transferase | Acetyl-CoA + Water + 2,3,4,5-Tetrahydrodipicolinate <-> N Acetyl L 2 amino 6 oxopimelate + Coenzyme A | cytosol | 2.3.1.- | 556270.3.peg.1680 | -
Glycerophosphodiester Phosphodiesterase (Glycerophosphocholine) | sn-Glycero-3-phosphocholine + Water -> Choline + Glycerol 3-phosphate + proton | cytosol | 3.1.4.2, 3.1.4.46 | 556270.3.peg.1915 or 556270.3.peg.927 | -
Lysophospholipase L1 (2-acylglycerophosphoethanolamine, n-C12:0) | 1-Acyl-sn-glycero-3-phosphoethanolamine (n-C12:0) + Water -> laurate + sn-Glycero-3-phosphoethanolamine + proton | cytosol | 3.1.1.5 | (556270.3.peg.1704 and 556270.3.peg.1705) or 556270.3.peg.2448 | -
Glycerophosphodiester phosphodiesterase (Glycerophosphoethanolamine) | sn-Glycero-3-phosphoethanolamine + Water -> Ethanolamine + Glycerol 3-phosphate + proton | cytosol | 3.1.4.46 | 556270.3.peg.1915 or 556270.3.peg.927 | -
Lysophospholipase L1 (2-acylglycerophosphoethanolamine, n-C14:0) | 1-Acyl-sn-glycero-3-phosphoethanolamine (n-C14:0) + Water -> sn-Glycero-3-phosphoethanolamine + proton + tetradecanoate (n-C14:0) | cytosol | 3.1.1.5 | (556270.3.peg.1704 and 556270.3.peg.1705) or 556270.3.peg.2448 | -
Lysophospholipase L1 (2-acylglycerophosphoethanolamine, n-C14:1) | 1-Acyl-sn-glycero-3-phosphoethanolamine (n-C14:1) + Water -> sn-Glycero-3-phosphoethanolamine + proton + tetradecenoate (n-C14:1) | cytosol | 3.1.1.5 | (556270.3.peg.1704 and 556270.3.peg.1705) or 556270.3.peg.2448 | -
Lysophospholipase L1 (2-acylglycerophosphoethanolamine, n-C16:0) | 1-Acyl-sn-glycero-3-phosphoethanolamine (n-C16:0) + Water -> sn-Glycero-3-phosphoethanolamine + proton + Hexadecanoate (n-C16:0) | cytosol | 3.1.1.5 | (556270.3.peg.1704 and 556270.3.peg.1705) or 556270.3.peg.2448 | -
Lysophospholipase L1 (2-acylglycerophosphoethanolamine, n-C16:1) | 1-Acyl-sn-glycero-3-phosphoethanolamine (n-C16:1) + Water -> sn-Glycero-3-phosphoethanolamine + proton + Hexadecenoate (n-C16:1) | cytosol | 3.1.1.5 | (556270.3.peg.1704 and 556270.3.peg.1705) or 556270.3.peg.2448 | -
Lysophospholipase L1 (2-acylglycerophosphoethanolamine, n-C18:0) | 1-Acyl-sn-glycero-3-phosphoethanolamine (n-C18:0) + Water -> sn-Glycero-3-phosphoethanolamine + proton + octadecanoate (n-C18:0) | cytosol | 3.1.1.5 | (556270.3.peg.1704 and 556270.3.peg.1705) or 556270.3.peg.2448 | -
Lysophospholipase L1 (2-acylglycerophosphoethanolamine, n-C18:1) | 1-Acyl-sn-glycero-3-phosphoethanolamine (n-C18:1) + Water -> sn-Glycero-3-phosphoethanolamine + proton + octadecenoate (n-C18:1) | cytosol | 3.1.1.5 | (556270.3.peg.1704 and 556270.3.peg.1705) or 556270.3.peg.2448 | -
Lysophospholipase L1 (2-acylglycerophosphoglycerol, n-C12:0) | 1-Acyl-sn-glycero-3-phosphoglycerol (n-C12:0) + Water -> laurate + Glycerophosphoglycerol + proton | cytosol | 3.1.1.5 | (556270.3.peg.1704 and 556270.3.peg.1705) or 556270.3.peg.2448 | -
Glycerophosphodiester phosphodiesterase (Glycerophosphoglycerol) | Glycerophosphoglycerol + Water -> Glycerol 3-phosphate + Glycerol + proton | cytosol | 3.1.4.46 | 556270.3.peg.1915 or 556270.3.peg.927 | -
Lysophospholipase L1 (2-acylglycerophosphoglycerol, n-C14:0) | 1-Acyl-sn-glycero-3-phosphoglycerol (n-C14:0) + Water -> Glycerophosphoglycerol + proton + tetradecanoate (n-C14:0) | cytosol | 3.1.1.5 | (556270.3.peg.1704 and 556270.3.peg.1705) or 556270.3.peg.2448 | -
Lysophospholipase L1 (2-acylglycerophosphoglycerol, n-C14:1) | 1-Acyl-sn-glycero-3-phosphoglycerol (n-C14:1) + Water -> Glycerophosphoglycerol + proton + tetradecenoate (n-C14:1) | cytosol | 3.1.1.5 | (556270.3.peg.1704 and 556270.3.peg.1705) or 556270.3.peg.2448 | -
Lysophospholipase L1 (2-acylglycerophosphoglycerol, n-C16:0) | 1-Acyl-sn-glycero-3-phosphoglycerol (n-C16:0) + Water -> Glycerophosphoglycerol + proton + Hexadecanoate (n-C16:0) | cytosol | 3.1.1.5 | (556270.3.peg.1704 and 556270.3.peg.1705) or 556270.3.peg.2448 | -
Lysophospholipase L1 (2-acylglycerophosphoglycerol, n-C16:1) | 1-Acyl-sn-glycero-3-phosphoglycerol (n-C16:1) + Water -> Glycerophosphoglycerol + proton + Hexadecenoate (n-C16:1) | cytosol | 3.1.1.5 | (556270.3.peg.1704 and 556270.3.peg.1705) or 556270.3.peg.2448 | -
Lysophospholipase L1 (2-acylglycerophosphoglycerol, n-C18:0) | 1-Acyl-sn-glycero-3-phosphoglycerol (n-C18:0) + Water -> Glycerophosphoglycerol + proton + octadecanoate (n-C18:0) | cytosol | 3.1.1.5 | (556270.3.peg.1704 and 556270.3.peg.1705) or 556270.3.peg.2448 | -
Lysophospholipase L1 (2-acylglycerophosphoglycerol, n-C18:1) | 1-Acyl-sn-glycero-3-phosphoglycerol (n-C18:1) + Water -> Glycerophosphoglycerol + proton + octadecenoate (n-C18:1) | cytosol | 3.1.1.5 | (556270.3.peg.1704 and 556270.3.peg.1705) or 556270.3.peg.2448 | -
Lysophospholipase L2 (2-acylglycerophosphotidate, n-C12:0) | 2-dodecanoyl-sn-glycerol 3-phosphate + Water -> laurate + Glycerol 3-phosphate + 2 proton | cytosol | 3.1.1.5 | (556270.3.peg.1704 and 556270.3.peg.1705) or 556270.3.peg.2448 | -
Lysophospholipase L2 (2-acylglycerophosphotidate, n-C14:0) | 2-tetradecanoyl-sn-glycerol 3-phosphate + Water -> Glycerol 3-phosphate + 2 proton + tetradecanoate (n-C14:0) | cytosol | 3.1.1.5 | (556270.3.peg.1704 and 556270.3.peg.1705) or 556270.3.peg.2448 | -
Lysophospholipase L2 (2-acylglycerophosphotidate, n-C14:1) | 2-tetradec-7-enoyl-sn-glycerol 3-phosphate + Water -> Glycerol 3-phosphate + 2 proton + tetradecenoate (n-C14:1) | cytosol | 3.1.1.5 | (556270.3.peg.1704 and 556270.3.peg.1705) or 556270.3.peg.2448 | -
Lysophospholipase L2 (2-acylglycerophosphotidate, n-C16:0) | 2-hexadecanoyl-sn-glycerol 3-phosphate + Water -> Glycerol 3-phosphate + 2 proton + Hexadecanoate (n-C16:0) | cytosol | 3.1.1.5 | (556270.3.peg.1704 and 556270.3.peg.1705) or 556270.3.peg.2448 | -
Lysophospholipase L2 (2-acylglycerophosphotidate, n-C16:1) | 2-hexadec-9-enoyl-sn-glycerol 3-phosphate + Water -> Glycerol 3-phosphate + 2 proton + Hexadecenoate (n-C16:1) | cytosol | 3.1.1.5 | (556270.3.peg.1704 and 556270.3.peg.1705) or 556270.3.peg.2448 | -
Lysophospholipase L2 (2-acylglycerophosphotidate, n-C18:0) | 2-octadecanoyl-sn-glycerol 3-phosphate + Water -> Glycerol 3-phosphate + 2 proton + octadecanoate (n-C18:0) | cytosol | 3.1.1.5 | (556270.3.peg.1704 and 556270.3.peg.1705) or 556270.3.peg.2448 | -
Lysophospholipase L2 (2-acylglycerophosphotidate, n-C18:1) | 2-octadec-11-enoyl-sn-glycerol 3-phosphate + Water -> Glycerol 3-phosphate + 2 proton + octadecenoate (n-C18:1) | cytosol | 3.1.1.5 | (556270.3.peg.1704 and 556270.3.peg.1705) or 556270.3.peg.2448 | -
Lysophospholipase L2 (2-acylglycerophosphoethanolamine, n-C12:0) | 2-Acyl-sn-glycero-3-phosphoethanolamine (n-C12:0) + Water -> laurate + sn-Glycero-3-phosphoethanolamine + proton | cytosol | 3.1.1.5 | (556270.3.peg.1704 and 556270.3.peg.1705) or 556270.3.peg.2448 | -
Lysophospholipase L2 (2-acylglycerophosphoethanolamine, n-C14:0) | 2-Acyl-sn-glycero-3-phosphoethanolamine (n-C14:0) + Water -> sn-Glycero-3-phosphoethanolamine + proton + tetradecanoate (n-C14:0) | cytosol | 3.1.1.5 | (556270.3.peg.1704 and 556270.3.peg.1705) or 556270.3.peg.2448 | -
Lysophospholipase L2 (2-acylglycerophosphoethanolamine, n-C14:1) | 2-Acyl-sn-glycero-3-phosphoethanolamine (n-C14:1) + Water -> sn-Glycero-3-phosphoethanolamine + proton + tetradecenoate (n-C14:1) | cytosol | 3.1.1.5 | (556270.3.peg.1704 and 556270.3.peg.1705) or 556270.3.peg.2448 | -
Lysophospholipase L2 (2-acylglycerophosphoethanolamine, n-C16:0) | 2-Acyl-sn-glycero-3-phosphoethanolamine (n-C16:0) + Water -> sn-Glycero-3-phosphoethanolamine + proton + Hexadecanoate (n-C16:0) | cytosol | 3.1.1.5 | (556270.3.peg.1704 and 556270.3.peg.1705) or 556270.3.peg.2448 | -
Lysophospholipase L2 (2-acylglycerophosphoethanolamine, n-C16:1) | 2-Acyl-sn-glycero-3-phosphoethanolamine (n-C16:1) + Water -> sn-Glycero-3-phosphoethanolamine + proton + Hexadecenoate (n-C16:1) | cytosol | 3.1.1.5 | (556270.3.peg.1704 and 556270.3.peg.1705) or 556270.3.peg.2448 | -
Lysophospholipase L2 (2-acylglycerophosphoethanolamine, n-C18:0) | 2-Acyl-sn-glycero-3-phosphoethanolamine (n-C18:0) + Water -> sn-Glycero-3-phosphoethanolamine + proton + octadecanoate (n-C18:0) | cytosol | 3.1.1.5 | (556270.3.peg.1704 and 556270.3.peg.1705) or 556270.3.peg.2448 | -
Lysophospholipase L2 (2-acylglycerophosphoethanolamine, n-C18:1) | 2-Acyl-sn-glycero-3-phosphoethanolamine (n-C18:1) + Water -> sn-Glycero-3-phosphoethanolamine + proton + octadecenoate (n-C18:1) | cytosol | 3.1.1.5 | (556270.3.peg.1704 and 556270.3.peg.1705) or 556270.3.peg.2448 | -
Lysophospholipase L2 (2-acylglycerophosphoglycerol, n-C12:0) | 2-Acyl-sn-glycero-3-phosphoglycerol (n-C12:0) + Water -> laurate + Glycerophosphoglycerol + proton | cytosol | 3.1.1.5 | (556270.3.peg.1704 and 556270.3.peg.1705) or 556270.3.peg.2448 | -
Lysophospholipase L2 (2-acylglycerophosphoglycerol, n-C14:0) | 2-Acyl-sn-glycero-3-phosphoglycerol (n-C14:0) + Water -> Glycerophosphoglycerol + proton + tetradecanoate (n-C14:0) | cytosol | 3.1.1.5 | (556270.3.peg.1704 and 556270.3.peg.1705) or 556270.3.peg.2448 | -
Lysophospholipase L2 (2-acylglycerophosphoglycerol, n-C14:1) | 2-Acyl-sn-glycero-3-phosphoglycerol (n-C14:1) + Water -> Glycerophosphoglycerol + proton + tetradecenoate (n-C14:1) | cytosol | 3.1.1.5 | (556270.3.peg.1704 and 556270.3.peg.1705) or 556270.3.peg.2448 | -
Lysophospholipase L2 (2-acylglycerophosphoglycerol, n-C16:0) | 2-Acyl-sn-glycero-3-phosphoglycerol (n-C16:0) + Water -> Glycerophosphoglycerol + proton + Hexadecanoate (n-C16:0) | cytosol | 3.1.1.5 | (556270.3.peg.1704 and 556270.3.peg.1705) or 556270.3.peg.2448 | -
Lysophospholipase L2 (2-acylglycerophosphoglycerol, n-C16:1) | 2-Acyl-sn-glycero-3-phosphoglycerol (n-C16:1) + Water -> Glycerophosphoglycerol + proton + Hexadecenoate (n-C16:1) | cytosol | 3.1.1.5 | (556270.3.peg.1704 and 556270.3.peg.1705) or 556270.3.peg.2448 | -
Lysophospholipase L2 (2-acylglycerophosphoglycerol, n-C18:0) | 2-Acyl-sn-glycero-3-phosphoglycerol (n-C18:0) + Water -> Glycerophosphoglycerol + proton + octadecanoate (n-C18:0) | cytosol | 3.1.1.5 | (556270.3.peg.1704 and 556270.3.peg.1705) or 556270.3.peg.2448 | -
Lysophospholipase L2 (2-acylglycerophosphoglycerol, n-C18:1) | 2-Acyl-sn-glycero-3-phosphoglycerol (n-C18:1) + Water -> Glycerophosphoglycerol + proton + octadecenoate (n-C18:1) | cytosol | 3.1.1.5 | (556270.3.peg.1704 and 556270.3.peg.1705) or 556270.3.peg.2448 | -